AGORA2 Shigella flexneri K 218: Glycerophospholipid metabolism (part 2 of 2)
Organism: Shigella flexneri K 218
169 reactions and 23 genes.

- H2O + Phosphatidylglycerophosphate (13-methyltetradecanoyl, iso-C15) → Phosphatidylglycerol (13-methyltetradecanoyl, iso-C15) + phosphate in the cytosol. isopentadecanoyl-Phosphatidylglycerophosphate phosphohydrolase (EC 3.1.3.27), encoded by SFK218_RS03640 or SFK218_RS10145.
- CDP-1,2-diisohexadecanoylglycerol (14-methyl-pentadecanoyl, iso-C16) + Glycerol 3-phosphate → CMP + H+ + Phosphatidylglycerophosphate (14-methylpentadecanoyl, iso-C16) in the cytosol. isohexadecanoyl-CDPdiacylglycerolsn-glycerol-3-phosphate 3-phosphatidyltransferase (EC 2.7.8.5), encoded by SFK218_RS14070 or SFK218_RS11095.
- H2O + Phosphatidylglycerophosphate (14-methylpentadecanoyl, iso-C16) → Phosphatidylglycerol (14-methylpentadecanoyl, iso-C16) + phosphate in the cytosol. isohexadecanoyl-Phosphatidylglycerophosphate phosphohydrolase (EC 3.1.3.27), encoded by SFK218_RS03640 or SFK218_RS10145.
- CDP-1,2-diisoheptadecanoylglycerol (15-methyl-hexadecanoyl, iso-C17) + L-serine → CMP + H+ + Phosphatidylserine (15-methyl-hexadecanoyl, iso-C17) in the cytosol. isoheptadecanoyl-CDPdiacylglycerol-serine O-phosphatidyltransferase (EC 2.7.8.8), encoded by SFK218_RS18155.
- H+ + Phosphatidylserine (15-methyl-hexadecanoyl, iso-C17) → CO2 + Phosphatidylethanolamine (15-methyl-hexadecanoyl, iso-C17) in the cytosol. isoheptadecanoyl-phosphatidylserine decarboxylase (EC 4.1.1.65), encoded by SFK218_RS01080.
- ATP + CoA + Pimelate → AMP + Pimeloyl-CoA + Diphosphate in the cytosol. 6-carboxyhexanoate-CoA ligase (EC 6.2.1.14), no gene assigned.
- 1,2-Diacyl-sn-glycerol (didodecanoyl, n-C12:0) + ATP → ADP + H+ + 1,2-didodecanoyl-sn-glycerol 3-phosphate in the cytosol. diacylglycerol kinase (n-C12:0) (EC 2.7.1.107), encoded by SFK218_RS21750.
- CTP + H+ + 1,2-didodecanoyl-sn-glycerol 3-phosphate → CDP-1,2-didodecanoylglycerol + Diphosphate in the cytosol. CDP-diacylglycerol synthetase (n-C12:0) (EC 2.7.7.41), encoded by SFK218_RS11100 or SFK218_RS02590.
- CDP-1,2-didodecanoylglycerol + L-serine → CMP + H+ + phosphatidylserine (didodecanoyl, n-C12:0) in the cytosol. Phosphatidylserine syntase (n-C12:0) (EC 2.7.8.8), encoded by SFK218_RS18155.
- H+ + phosphatidylserine (didodecanoyl, n-C12:0) → CO2 + phosphatidylethanolamine (didodecanoyl, n-C12:0) in the cytosol. Phosphatidylserine decarboxylase (n-C12:0) (EC 4.1.1.65), encoded by SFK218_RS01080.
- 1,2-Diacyl-sn-glycerol (ditetradecanoyl, n-C14:0) + ATP → ADP + H+ + 1,2-ditetradecanoyl-sn-glycerol 3-phosphate in the cytosol. diacylglycerol kinase (n-C14:0) (EC 2.7.1.107), encoded by SFK218_RS21750.
- CTP + H+ + 1,2-ditetradecanoyl-sn-glycerol 3-phosphate → CDP-1,2-ditetradecanoylglycerol + Diphosphate in the cytosol. CDP-diacylglycerol synthetase (n-C14:0) (EC 2.7.7.41), encoded by SFK218_RS11100 or SFK218_RS02590.
- CDP-1,2-ditetradecanoylglycerol + L-serine → CMP + H+ + phosphatidylserine (ditetradecanoyl, n-C14:0) in the cytosol. Phosphatidylserine syntase (n-C14:0) (EC 2.7.8.8), encoded by SFK218_RS18155.
- H+ + phosphatidylserine (ditetradecanoyl, n-C14:0) → CO2 + phosphatidylethanolamine (ditetradecanoyl, n-C14:0) in the cytosol. Phosphatidylserine decarboxylase (n-C14:0) (EC 4.1.1.65), encoded by SFK218_RS01080.
- 1,2-Diacyl-sn-glycerol (ditetradec-7-enoyl, n-C14:1) + ATP → ADP + H+ + 1,2-ditetradec-7-enoyl-sn-glycerol 3-phosphate in the cytosol. diacylglycerol kinase (n-C14:1) (EC 2.7.1.107), encoded by SFK218_RS21750.
- CTP + H+ + 1,2-ditetradec-7-enoyl-sn-glycerol 3-phosphate → CDP-1,2-ditetradec-7-enoylglycerol + Diphosphate in the cytosol. CDP-diacylglycerol synthetase (n-C14:1) (EC 2.7.7.41), encoded by SFK218_RS02590 or SFK218_RS11100.
- CDP-1,2-ditetradec-7-enoylglycerol + L-serine → CMP + H+ + phosphatidylserine (ditetradec-7-enoyl, n-C14:1) in the cytosol. Phosphatidylserine syntase (n-C14:1) (EC 2.7.8.8), encoded by SFK218_RS18155.
- H+ + phosphatidylserine (ditetradec-7-enoyl, n-C14:1) → CO2 + phosphatidylethanolamine (ditetradec-7-enoyl, n-C14:1) in the cytosol. Phosphatidylserine decarboxylase (n-C14:1) (EC 4.1.1.65), encoded by SFK218_RS01080.
- 1,2-Diacyl-sn-glycerol (dihexadecanoyl, n-C16:0) + ATP → ADP + H+ + 1,2-dihexadecanoyl-sn-glycerol 3-phosphate in the cytosol. diacylglycerol kinase (n-C16:0) (EC 2.7.1.107), encoded by SFK218_RS21750.
- CTP + H+ + 1,2-dihexadecanoyl-sn-glycerol 3-phosphate → CDP-1,2-dihexadecanoylglycerol + Diphosphate in the cytosol. CDP-diacylglycerol synthetase (n-C16:0) (EC 2.7.7.41), encoded by SFK218_RS11100 or SFK218_RS02590.
- CDP-1,2-dihexadecanoylglycerol + L-serine → CMP + H+ + phosphatidylserine (dihexadecanoyl, n-C16:0) in the cytosol. Phosphatidylserine syntase (n-C16:0) (EC 2.7.8.8), encoded by SFK218_RS18155.
- H+ + phosphatidylserine (dihexadecanoyl, n-C16:0) → CO2 + phosphatidylethanolamine (dihexadecanoyl, n-C16:0) in the cytosol. Phosphatidylserine decarboxylase (n-C16:0) (EC 4.1.1.65), encoded by SFK218_RS01080.
- 1,2-Diacyl-sn-glycerol (dihexadec-9-enoyl, n-C16:1) + ATP → ADP + H+ + 1,2-dihexadec-9-enoyl-sn-glycerol 3-phosphate in the cytosol. diacylglycerol kinase (n-C16:1) (EC 2.7.1.107), encoded by SFK218_RS21750.
- CTP + H+ + 1,2-dihexadec-9-enoyl-sn-glycerol 3-phosphate → CDP-1,2-dihexadec-9-enoylglycerol + Diphosphate in the cytosol. CDP-diacylglycerol synthetase (n-C16:1) (EC 2.7.7.41), encoded by SFK218_RS02590 or SFK218_RS11100.
- CDP-1,2-dihexadec-9-enoylglycerol + L-serine → CMP + H+ + phosphatidylserine (dihexadec-9-enoyl, n-C16:1) in the cytosol. Phosphatidylserine syntase (n-C16:1) (EC 2.7.8.8), encoded by SFK218_RS18155.
- H+ + phosphatidylserine (dihexadec-9-enoyl, n-C16:1) → CO2 + phosphatidylethanolamine (dihexadec-9enoyl, n-C16:1) in the cytosol. Phosphatidylserine decarboxylase (n-C16:1) (EC 4.1.1.65), encoded by SFK218_RS01080.
- 1,2-Diacyl-sn-glycerol (dioctadecanoyl, n-C18:0) + ATP → ADP + H+ + 1,2-dioctadecanoyl-sn-glycerol 3-phosphate in the cytosol. diacylglycerol kinase (n-C18:0) (EC 2.7.1.107), encoded by SFK218_RS21750.
- 1,2-Diacyl-sn-glycerol (dioctadec-11-enoyl, n-C18:1) + ATP → ADP + H+ + 1,2-dioctadec-11-enoyl-sn-glycerol 3-phosphate in the cytosol. diacylglycerol kinase (n-C18:1) (EC 2.7.1.107), encoded by SFK218_RS21750.
- CTP + H+ + 1,2-dioctadec-11-enoyl-sn-glycerol 3-phosphate → CDP-1,2-dioctadec-11-enoylglycerol + Diphosphate in the cytosol. CDP-diacylglycerol synthetase (n-C18:1) (EC 2.7.7.41), encoded by SFK218_RS02590 or SFK218_RS11100.
- CDP-1,2-dioctadec-11-enoylglycerol + L-serine → CMP + H+ + phosphatidylserine (dioctadec-11-enoyl, n-C18:1) in the cytosol. Phosphatidylserine syntase (n-C18:1) (EC 2.7.8.8), encoded by SFK218_RS18155.
- H+ + phosphatidylserine (dioctadec-11-enoyl, n-C18:1) → CO2 + phosphatidylethanolamine (dioctadec-11-enoyl, n-C18:1) in the cytosol. Phosphatidylserine decarboxylase (n-C18:1) (EC 4.1.1.65), encoded by SFK218_RS01080.
- sn-Glycero-3-phosphocholine + H2O → Choline + Glycerol 3-phosphate + H+ in the cytosol. Glycerophosphodiester Phosphodiesterase (Glycerophosphocholine) (EC 3.1.4.2, 3.1.4.46), encoded by SFK218_RS26165.
- 1,2-Dianteisoheptadecanoyl-sn-glycerol + ATP → ADP + H+ + 1,2-dianteisoheptadecanoyl-sn-glycerol 3-phosphate (14-methyl-hexadecanoyl, anteiso-C17) in the cytosol. anteisoheptadecanoyl-Diacylglycerol kinase (EC 2.7.1.107), encoded by SFK218_RS21750.
- 1,2-Dianteisopentadecanoyl-sn-glycerol + ATP → ADP + H+ + 1,2-dianteisopentadecanoyl-sn-glycerol 3-phosphate (12-methyl-tetradecanoyl, anteiso-C15) in the cytosol. anteisopentadecanoyl-Diacylglycerol kinase (EC 2.7.1.107), encoded by SFK218_RS21750.
- CTP + H+ + 1,2-dianteisopentadecanoyl-sn-glycerol 3-phosphate (12-methyl-tetradecanoyl, anteiso-C15) → CDP-1,2-dianteisopentadecanoylglycerol (12-methyl-tetradecanoyl, anteiso-C15) + Diphosphate in the cytosol. anteisopentadecanoyl-phosphatidate cytidylyltransferase (EC 2.7.7.41), encoded by SFK218_RS02590 or SFK218_RS11100.
- CDP-1,2-dianteisopentadecanoylglycerol (12-methyl-tetradecanoyl, anteiso-C15) + L-serine → CMP + H+ + Phosphatidylserine (12-methyl-tetradecanoyl, anteiso-C15) in the cytosol. anteisopentadecanoyl-CDPdiacylglycerol-serine O-phosphatidyltransferase (EC 2.7.8.8), encoded by SFK218_RS18155.
- H+ + Phosphatidylserine (12-methyl-tetradecanoyl, anteiso-C15) → CO2 + Phosphatidylethanolamine (12-methyl-tetradecanoyl, anteiso-C15) in the cytosol. anteisopentadecanoyl-phosphatidylserine decarboxylase (EC 4.1.1.65), encoded by SFK218_RS01080.
- 1,2-Diisoheptadecanoyl-sn-glycerol + ATP → ADP + H+ + 1,2-diisoheptadecanoyl-sn-glycerol 3-phosphate (15-methyl-hexadecanoyl, iso-C17) in the cytosol. isoheptadecanoyl-Diacylglycerol kinase (EC 2.7.1.107), encoded by SFK218_RS21750.
- 1,2-Diisohexadecanoyl-sn-glycerol + ATP → ADP + H+ + 1,2-diisohexadecanoyl-sn-glycerol 3-phosphate (14-methyl-pentadecanoyl, iso-C16) in the cytosol. isohexadecanoyl-Diacylglycerol kinase (EC 2.7.1.107), encoded by SFK218_RS21750.
- CTP + H+ + 1,2-diisohexadecanoyl-sn-glycerol 3-phosphate (14-methyl-pentadecanoyl, iso-C16) → CDP-1,2-diisohexadecanoylglycerol (14-methyl-pentadecanoyl, iso-C16) + Diphosphate in the cytosol. isohexadecanoyl-phosphatidate cytidylyltransferase (EC 2.7.7.41), encoded by SFK218_RS11100 or SFK218_RS02590.
- CDP-1,2-diisohexadecanoylglycerol (14-methyl-pentadecanoyl, iso-C16) + L-serine → CMP + H+ + Phosphatidylserine (14-methyl-pentadecanoyl, iso-C16) in the cytosol. isohexadecanoyl-CDPdiacylglycerol-serine O-phosphatidyltransferase (EC 2.7.8.8), encoded by SFK218_RS18155.
- H+ + Phosphatidylserine (14-methyl-pentadecanoyl, iso-C16) → CO2 + Phosphatidylethanolamine (14-methyl-pentadecanoyl, iso-C16) in the cytosol. isohexadecanoyl-phosphatidylserine decarboxylase (EC 4.1.1.65), encoded by SFK218_RS01080.
- 1,2-Diisopentadecanoyl-sn-glycerol + ATP → ADP + H+ + 1,2-diisopentadecanoyl-sn-glycerol 3-phosphate (13-methyl-tetradecanoyl, iso-C15) in the cytosol. isopentadecanoyl-Diacylglycerol kinase (EC 2.7.1.107), encoded by SFK218_RS21750.
- CTP + H+ + 1,2-diisopentadecanoyl-sn-glycerol 3-phosphate (13-methyl-tetradecanoyl, iso-C15) → CDP-1,2-diisopentadecanoylglycerol (13-methyl-tetradecanoyl, iso-C15) + Diphosphate in the cytosol. isopentadecanoyl-phosphatidate cytidylyltransferase (EC 2.7.7.41), encoded by SFK218_RS11100 or SFK218_RS02590.
- CDP-1,2-diisopentadecanoylglycerol (13-methyl-tetradecanoyl, iso-C15) + L-serine → CMP + H+ + Phosphatidylserine (13-methyl-tetradecanoyl, iso-C15) in the cytosol. isopentadecanoyl-CDPdiacylglycerol-serine O-phosphatidyltransferase (EC 2.7.8.8), encoded by SFK218_RS18155.
- H+ + Phosphatidylserine (13-methyl-tetradecanoyl, iso-C15) → CO2 + Phosphatidylethanolamine (13-methyl-tetradecanoyl, iso-C15) in the cytosol. isopentadecanoyl-phosphatidylserine decarboxylase (EC 4.1.1.65), encoded by SFK218_RS01080.
- 1,2-Diisotetradecanoyl-sn-glycerol + ATP → ADP + H+ + 1,2-diisotetradecanoyl-sn-glycerol 3-phosphate (12-methyl-tridecanoyl, iso-C14) in the cytosol. isotetradecanoyl-Diacylglycerol kinase (EC 2.7.1.107), encoded by SFK218_RS21750.
- CTP + H+ + 1,2-diisotetradecanoyl-sn-glycerol 3-phosphate (12-methyl-tridecanoyl, iso-C14) → CDP-1,2-diisotetradecanoylglycerol (12-methyl-tridecanoyl, iso-C14) + Diphosphate in the cytosol. isotetradecanoyl-phosphatidate cytidylyltransferase (EC 2.7.7.41), encoded by SFK218_RS02590 or SFK218_RS11100.
- CDP-1,2-diisotetradecanoylglycerol (12-methyl-tridecanoyl, iso-C14) + L-serine → CMP + H+ + Phosphatidylserine (12-methyl-tridecanoyl, iso-C14) in the cytosol. isotetradecanoyl-CDPdiacylglycerol-serine O-phosphatidyltransferase (EC 2.7.8.8), encoded by SFK218_RS18155.
- H+ + Phosphatidylserine (12-methyl-tridecanoyl, iso-C14) → CO2 + Phosphatidylethanolamine (12-methyl-tridecanoyl, iso-C14) in the cytosol. isotetradecanoyl-phosphatidylserine decarboxylase (EC 4.1.1.65), encoded by SFK218_RS01080.
- 1-Acyl-sn-glycero-3-phosphoethanolamine (n-C12:0) + H2O → laurate + sn-Glycero-3-phosphoethanolamine + H+ in the cytosol. Lysophospholipase L1 (2-acylglycerophosphoethanolamine, n-C12:0) (EC 3.1.1.5), encoded by SFK218_RS23450.
- sn-Glycero-3-phosphoethanolamine + H2O → Ethanolamine + Glycerol 3-phosphate + H+ in the cytosol. Glycerophosphodiester phosphodiesterase (Glycerophosphoethanolamine) (EC 3.1.4.46), encoded by SFK218_RS26165.
- 1-Acyl-sn-glycero-3-phosphoethanolamine (n-C14:0) + H2O → sn-Glycero-3-phosphoethanolamine + H+ + tetradecanoate (n-C14:0) in the cytosol. Lysophospholipase L1 (2-acylglycerophosphoethanolamine, n-C14:0) (EC 3.1.1.5), encoded by SFK218_RS23450.
- 1-Acyl-sn-glycero-3-phosphoethanolamine (n-C14:1) + H2O → sn-Glycero-3-phosphoethanolamine + H+ + tetradecenoate (n-C14:1) in the cytosol. Lysophospholipase L1 (2-acylglycerophosphoethanolamine, n-C14:1) (EC 3.1.1.5), encoded by SFK218_RS23450.
- 1-Acyl-sn-glycero-3-phosphoethanolamine (n-C16:0) + H2O → sn-Glycero-3-phosphoethanolamine + H+ + Hexadecanoate (n-C16:0) in the cytosol. Lysophospholipase L1 (2-acylglycerophosphoethanolamine, n-C16:0) (EC 3.1.1.5), encoded by SFK218_RS23450.
- 1-Acyl-sn-glycero-3-phosphoethanolamine (n-C16:1) + H2O → sn-Glycero-3-phosphoethanolamine + H+ + Hexadecenoate (n-C16:1) in the cytosol. Lysophospholipase L1 (2-acylglycerophosphoethanolamine, n-C16:1) (EC 3.1.1.5), encoded by SFK218_RS23450.
- 1-Acyl-sn-glycero-3-phosphoethanolamine (n-C18:0) + H2O → sn-Glycero-3-phosphoethanolamine + H+ + octadecanoate (n-C18:0) in the cytosol. Lysophospholipase L1 (2-acylglycerophosphoethanolamine, n-C18:0) (EC 3.1.1.5), encoded by SFK218_RS23450.
- 1-Acyl-sn-glycero-3-phosphoethanolamine (n-C18:1) + H2O → sn-Glycero-3-phosphoethanolamine + H+ + octadecenoate (n-C18:1) in the cytosol. Lysophospholipase L1 (2-acylglycerophosphoethanolamine, n-C18:1) (EC 3.1.1.5), encoded by SFK218_RS23450.
- 1-Acyl-sn-glycero-3-phosphoglycerol (n-C12:0) + H2O → laurate + Glycerophosphoglycerol + H+ in the cytosol. Lysophospholipase L1 (2-acylglycerophosphoglycerol, n-C12:0) (EC 3.1.1.5), encoded by SFK218_RS23450.
- Glycerophosphoglycerol + H2O → Glycerol 3-phosphate + Glycerol + H+ in the cytosol. Glycerophosphodiester phosphodiesterase (Glycerophosphoglycerol) (EC 3.1.4.46), encoded by SFK218_RS26165.
- 1-Acyl-sn-glycero-3-phosphoglycerol (n-C14:0) + H2O → Glycerophosphoglycerol + H+ + tetradecanoate (n-C14:0) in the cytosol. Lysophospholipase L1 (2-acylglycerophosphoglycerol, n-C14:0) (EC 3.1.1.5), encoded by SFK218_RS23450.
- 1-Acyl-sn-glycero-3-phosphoglycerol (n-C14:1) + H2O → Glycerophosphoglycerol + H+ + tetradecenoate (n-C14:1) in the cytosol. Lysophospholipase L1 (2-acylglycerophosphoglycerol, n-C14:1) (EC 3.1.1.5), encoded by SFK218_RS23450.
- 1-Acyl-sn-glycero-3-phosphoglycerol (n-C16:0) + H2O → Glycerophosphoglycerol + H+ + Hexadecanoate (n-C16:0) in the cytosol. Lysophospholipase L1 (2-acylglycerophosphoglycerol, n-C16:0) (EC 3.1.1.5), encoded by SFK218_RS23450.
- 1-Acyl-sn-glycero-3-phosphoglycerol (n-C16:1) + H2O → Glycerophosphoglycerol + H+ + Hexadecenoate (n-C16:1) in the cytosol. Lysophospholipase L1 (2-acylglycerophosphoglycerol, n-C16:1) (EC 3.1.1.5), encoded by SFK218_RS23450.
- 1-Acyl-sn-glycero-3-phosphoglycerol (n-C18:0) + H2O → Glycerophosphoglycerol + H+ + octadecanoate (n-C18:0) in the cytosol. Lysophospholipase L1 (2-acylglycerophosphoglycerol, n-C18:0) (EC 3.1.1.5), encoded by SFK218_RS23450.
- 1-Acyl-sn-glycero-3-phosphoglycerol (n-C18:1) + H2O → Glycerophosphoglycerol + H+ + octadecenoate (n-C18:1) in the cytosol. Lysophospholipase L1 (2-acylglycerophosphoglycerol, n-C18:1) (EC 3.1.1.5), encoded by SFK218_RS23450.
- 2-dodecanoyl-sn-glycerol 3-phosphate + H2O → laurate + Glycerol 3-phosphate + 2 H+ in the cytosol. Lysophospholipase L2 (2-acylglycerophosphotidate, n-C12:0) (EC 3.1.1.5), encoded by SFK218_RS23450.
- 2-tetradecanoyl-sn-glycerol 3-phosphate + H2O → Glycerol 3-phosphate + 2 H+ + tetradecanoate (n-C14:0) in the cytosol. Lysophospholipase L2 (2-acylglycerophosphotidate, n-C14:0) (EC 3.1.1.5), encoded by SFK218_RS23450.
- 2-tetradec-7-enoyl-sn-glycerol 3-phosphate + H2O → Glycerol 3-phosphate + 2 H+ + tetradecenoate (n-C14:1) in the cytosol. Lysophospholipase L2 (2-acylglycerophosphotidate, n-C14:1) (EC 3.1.1.5), encoded by SFK218_RS23450.
- 2-hexadecanoyl-sn-glycerol 3-phosphate + H2O → Glycerol 3-phosphate + 2 H+ + Hexadecanoate (n-C16:0) in the cytosol. Lysophospholipase L2 (2-acylglycerophosphotidate, n-C16:0) (EC 3.1.1.5), encoded by SFK218_RS23450.
- 2-hexadec-9-enoyl-sn-glycerol 3-phosphate + H2O → Glycerol 3-phosphate + 2 H+ + Hexadecenoate (n-C16:1) in the cytosol. Lysophospholipase L2 (2-acylglycerophosphotidate, n-C16:1) (EC 3.1.1.5), encoded by SFK218_RS23450.
- 2-octadecanoyl-sn-glycerol 3-phosphate + H2O → Glycerol 3-phosphate + 2 H+ + octadecanoate (n-C18:0) in the cytosol. Lysophospholipase L2 (2-acylglycerophosphotidate, n-C18:0) (EC 3.1.1.5), encoded by SFK218_RS23450.
- 2-octadec-11-enoyl-sn-glycerol 3-phosphate + H2O → Glycerol 3-phosphate + 2 H+ + octadecenoate (n-C18:1) in the cytosol. Lysophospholipase L2 (2-acylglycerophosphotidate, n-C18:1) (EC 3.1.1.5), encoded by SFK218_RS23450.
- 2-Acyl-sn-glycero-3-phosphoethanolamine (n-C12:0) + H2O → laurate + sn-Glycero-3-phosphoethanolamine + H+ in the cytosol. Lysophospholipase L2 (2-acylglycerophosphoethanolamine, n-C12:0) (EC 3.1.1.5), encoded by SFK218_RS23450.
- 2-Acyl-sn-glycero-3-phosphoethanolamine (n-C14:0) + H2O → sn-Glycero-3-phosphoethanolamine + H+ + tetradecanoate (n-C14:0) in the cytosol. Lysophospholipase L2 (2-acylglycerophosphoethanolamine, n-C14:0) (EC 3.1.1.5), encoded by SFK218_RS23450.
- 2-Acyl-sn-glycero-3-phosphoethanolamine (n-C14:1) + H2O → sn-Glycero-3-phosphoethanolamine + H+ + tetradecenoate (n-C14:1) in the cytosol. Lysophospholipase L2 (2-acylglycerophosphoethanolamine, n-C14:1) (EC 3.1.1.5), encoded by SFK218_RS23450.
- 2-Acyl-sn-glycero-3-phosphoethanolamine (n-C16:0) + H2O → sn-Glycero-3-phosphoethanolamine + H+ + Hexadecanoate (n-C16:0) in the cytosol. Lysophospholipase L2 (2-acylglycerophosphoethanolamine, n-C16:0) (EC 3.1.1.5), encoded by SFK218_RS23450.
- 2-Acyl-sn-glycero-3-phosphoethanolamine (n-C16:1) + H2O → sn-Glycero-3-phosphoethanolamine + H+ + Hexadecenoate (n-C16:1) in the cytosol. Lysophospholipase L2 (2-acylglycerophosphoethanolamine, n-C16:1) (EC 3.1.1.5), encoded by SFK218_RS23450.
- 2-Acyl-sn-glycero-3-phosphoethanolamine (n-C18:0) + H2O → sn-Glycero-3-phosphoethanolamine + H+ + octadecanoate (n-C18:0) in the cytosol. Lysophospholipase L2 (2-acylglycerophosphoethanolamine, n-C18:0) (EC 3.1.1.5), encoded by SFK218_RS23450.
- 2-Acyl-sn-glycero-3-phosphoethanolamine (n-C18:1) + H2O → sn-Glycero-3-phosphoethanolamine + H+ + octadecenoate (n-C18:1) in the cytosol. Lysophospholipase L2 (2-acylglycerophosphoethanolamine, n-C18:1) (EC 3.1.1.5), encoded by SFK218_RS23450.
- 2-Acyl-sn-glycero-3-phosphoglycerol (n-C12:0) + H2O → laurate + Glycerophosphoglycerol + H+ in the cytosol. Lysophospholipase L2 (2-acylglycerophosphoglycerol, n-C12:0) (EC 3.1.1.5), encoded by SFK218_RS23450.
- 2-Acyl-sn-glycero-3-phosphoglycerol (n-C14:0) + H2O → Glycerophosphoglycerol + H+ + tetradecanoate (n-C14:0) in the cytosol. Lysophospholipase L2 (2-acylglycerophosphoglycerol, n-C14:0) (EC 3.1.1.5), encoded by SFK218_RS23450.
- 2-Acyl-sn-glycero-3-phosphoglycerol (n-C14:1) + H2O → Glycerophosphoglycerol + H+ + tetradecenoate (n-C14:1) in the cytosol. Lysophospholipase L2 (2-acylglycerophosphoglycerol, n-C14:1) (EC 3.1.1.5), encoded by SFK218_RS23450.
- 2-Acyl-sn-glycero-3-phosphoglycerol (n-C16:0) + H2O → Glycerophosphoglycerol + H+ + Hexadecanoate (n-C16:0) in the cytosol. Lysophospholipase L2 (2-acylglycerophosphoglycerol, n-C16:0) (EC 3.1.1.5), encoded by SFK218_RS23450.
- 2-Acyl-sn-glycero-3-phosphoglycerol (n-C16:1) + H2O → Glycerophosphoglycerol + H+ + Hexadecenoate (n-C16:1) in the cytosol. Lysophospholipase L2 (2-acylglycerophosphoglycerol, n-C16:1) (EC 3.1.1.5), encoded by SFK218_RS23450.
- 2-Acyl-sn-glycero-3-phosphoglycerol (n-C18:0) + H2O → Glycerophosphoglycerol + H+ + octadecanoate (n-C18:0) in the cytosol. Lysophospholipase L2 (2-acylglycerophosphoglycerol, n-C18:0) (EC 3.1.1.5), encoded by SFK218_RS23450.
- 2-Acyl-sn-glycero-3-phosphoglycerol (n-C18:1) + H2O → Glycerophosphoglycerol + H+ + octadecenoate (n-C18:1) in the cytosol. Lysophospholipase L2 (2-acylglycerophosphoglycerol, n-C18:1) (EC 3.1.1.5), encoded by SFK218_RS23450.